A KEGG organism pathway
Organism: Lactococcus lactis AI06 (Prokaryotes > Bacteria > Bacilli > Lactococcus)
Derived from the reference map by orthology, which does not show that the pathway is active here.

Genes
  ysfC (LG36_1748): Undecaprenyl-phosphate alpha-N-acetylglucosaminephosphotransferase [K02851; EC 2.7.8.33, 2.7.8.35]
  LG36_1462: glycosyl transferase [K11936; EC 2.4.1.-]
  yijG (LG36_0624): Glycosyltransferase, family 2, cellulose synthase (CESA) superfamily [K11936; EC 2.4.1.-]
  cysE (LG36_1809): Serine acetyltransferase [K00640; EC 2.3.1.30]

The pathway described above: Exopolysaccharide biosynthesis - Lactococcus lactis AI06
KEGG pathway llj00543
Class: Metabolism > Glycan biosynthesis and metabolism
